Path2Models BMID000000141299: Valine, leucine and isoleucine degradation
Organism: Mycoplasma putrefaciens (strain ATCC 15718 / NCTC 10155 / C30 KS-1 / KS-1)
5 reactions and 5 genes.
The model assigns no subsystems; reactions are grouped by the KEGG pathway of their KEGG reaction, so a group may be only a fragment of its pathway. Arrows are two-way because the pipeline did not curate directions.

1. R07603 (MNXR60447_i), EC 1.2.4.4
   2 H(+) + (S)-3-methyl-2-oxovalerate + Thiamine diphosphate <=> CO(2) + 2-Methyl-1-hydroxybutyl-TPP  (intracellular)
   Genes: MPUT_0556 or MPUT_0564

2. R07604 (MNXR60448_i), EC 1.2.4.4
   H(+) + [Dihydrolipoyllysine-residue (2-methylpropanoyl)transferase] S-(2-methylbutanoyl)dihydrolipoyllysine + Thiamine diphosphate <=> 2-Methyl-1-hydroxybutyl-TPP + Enzyme N6-(lipoyl)lysine  (intracellular)
   Genes: MPUT_0556 or MPUT_0564

3. enzyme N6-(dihydrolipoyl)lysine:NAD+ oxidoreductase (MNXR60456_i), EC 1.8.1.4
   H(+) + NADH(2-) + Enzyme N6-(lipoyl)lysine <=> dihydrolipoylprotein + NAD(+)  (intracellular)
   Genes: MPUT_0556 or MPUT_0564 or MPUT_0557 or MPUT_0558 or MPUT_0559

4. (S)-2-methylbutanoyl-CoA:enzyme N6-(dihydrolipoyl)lysine S-(2-methylbutanoyl)transferase (MNXR59455_i), EC 2.3.1.168
   dihydrolipoylprotein + 2-methylbutanoyl-CoA <=> CoA + [Dihydrolipoyllysine-residue (2-methylpropanoyl)transferase] S-(2-methylbutanoyl)dihydrolipoyllysine  (intracellular)
   Genes: MPUT_0556 or MPUT_0564

5. L-Valine:2-oxoglutarate aminotransferase (MNXR32586_i), EC 2.6.1.42, 2.6.1.6
   3-methyl-2-oxobutanoate + L-glutamate <=> L-valine zwitterion + 2-oxoglutarate  (intracellular)

Genes: MPUT_0556, MPUT_0564, MPUT_0557, MPUT_0558, MPUT_0559